GCF_022693525.1 (pascalaldo/bigg_models_data): Reactions with no subsystem
Organism: an organism or community that the file does not name
189 reactions and 7 genes.

1. AMP deaminase
   AMP + H2O → IMP + Ammonia  (cytosol)
   Genes: CLOINNGCF_022693525_09090

2. CTP synthase (NH3)
   ATP + Ammonia + UTP → ADP + CTP + H+ + Phosphate  (cytosol)
   Genes: CLOINNGCF_022693525_02665

3. Biomass reaction
   0.000223 10-Formyltetrahydrofolate + 0.513689 L-Alanine + 0.000223 S-Adenosyl-L-methionine + 0.295792 L-Arginine + 0.241055 L-Asparagine + 0.241055 L-Aspartate + 54.1248 ATP + 0.005205 Calcium + 0.005205 Chloride + 0.000576 CoA + 0.0001 Co2+ + 0.133508 CTP + 0.000709 Copper + 0.09158 L-Cysteine + 0.026166 DATP + 0.027017 DCTP + 0.027017 DGTP + 0.026166 DTTP + 0.000223 FAD + 0.006715 Fe2+ + 0.007808 Iron (Fe3+) + 0.26316 L-Glutamine + 0.26316 L-Glutamate + 0.612638 Glycine + 0.215096 GTP + 48.6015 H2O + 0.094738 L-Histidine + 0.290529 L-Isoleucine + 0.195193 Potassium + 0.450531 L-Leucine + 0.343161 L-Lysine + 0.153686 L-Methionine + 0.008675 Magnesium + 0.000223 5,10-Methylenetetrahydrofolate + 0.000691 Manganese + 0.0001 Menaquinol 8 + 0.001831 NAD+ + 0.000447 NADP+ + 0.185265 L-Phenylalanine + 0.221055 L-Proline + 0.000223 Pyridoxal 5'-phosphate + 0.000223 Riboflavin C17H20N4O6 + 0.215792 L-Serine + 0.004338 Sulfate + 0.000223 5,6,7,8-Tetrahydrofolate + 0.000223 Thiamine diphosphate + 0.253687 L-Threonine + 0.056843 L-Tryptophan + 0.137896 L-Tyrosine + 0.1 Undecaprenyl-diphospho-N-acetylmuramoyl-(N-acetylglucosamine)-L-ala-D-glu-meso-2,6-diaminopimeloyl-D-ala-D-ala + 0.144104 UTP + 0.423162 L-Valine + 0.000341 Zinc → 53.95 ADP + 53.95 H+ + 53.9457 Phosphate + 0.773903 Diphosphate  (cytosol)

4. Aldose 1 epimerase
   D-Galactose ⇌ Alpha D galactose  (cytosol)

5. Galactokinase
   Alpha D galactose + ATP → ADP + Alpha-D-Galactose 1-phosphate + H+  (cytosol)
   Genes: CLOINNGCF_022693525_10950

6. Glutamine synthetase
   ATP + L-Glutamate + Ammonia → ADP + L-Glutamine + Phosphate  (cytosol)
   Genes: CLOINNGCF_022693525_13490

7. Carboxylic acid dissociation
   H+ + Bicarbonate ⇌ Carbonic acid  (cytosol)
   Genes: none (spontaneous)

8. Hydroxymethylbilane synthase
   H2O + 4 Porphobilinogen → 4 H+ + Hydroxymethylbilane + 4 Ammonia  (cytosol)

9. NADH oxidase, EC 1.6.3.1, 1.6.3.3
   H+ + NADH + O2 → Hydrogen peroxide + NAD+  (cytosol)
   Genes: CLOINNGCF_022693525_06910 and CLOINNGCF_022693525_06915

10. Aromatic amino acid aminotransferase phenylalanine
   Indolepyruvate + L-Phenylalanine ⇌ Phenylpyruvate + L-Tryptophan  (cytosol)

11. EX_2ameph_e
   2-Aminoethylphosphonate ⇌  (extracellular space)

12. 2  Hydroxymethyl phenol exchange
   2 Hydroxymethyl phenol ⇌  (extracellular space)

13. 2 methylpropanoic acid exchange
   2 methylpropanoic acid ⇌  (extracellular space)

14. 2 Phosphoglycolate exchange
   2-Phosphoglycolate ⇌  (extracellular space)

15. 4-Aminobutanoate exchange
   4-Aminobutanoate ⇌  (extracellular space)

16. Exchange of 4-ammoniobutanal
   4-Aminobutanal ⇌  (extracellular space)

17. 5-Dehydro-D-gluconate exchange
   5-Dehydro-D-gluconate ⇌  (extracellular space)

18. EX_5mdru1p_e
   5-Methylthio-5-deoxy-D-ribulose 1-phosphate ⇌  (extracellular space)

19. L-alanine-L-glutamate exchange
   L-alanine-L-glutamate ⇌  (extracellular space)

20. R  3 Hydroxy 4Z decenic acid exchange
   3 Hydroxy 4Z decenic acid ⇌  (extracellular space)

21. R  3 hydroxydecanoic acid exchange
   3 hydroxydecanoic acid ⇌  (extracellular space)

22. L Arabinitol exchange
   L Arabinitol ⇌  (extracellular space)

23. Acetaldehyde exchange
   Acetaldehyde ⇌  (extracellular space)

24. N-Acetyl-D-glucosamine exchange
   N-Acetyl-D-glucosamine ⇌  (extracellular space)

25. N-Acetyl-D-mannosamine exchange
   N-Acetyl-D-mannosamine ⇌  (extracellular space)

26. EX actn R LPAREN e RPAREN
   R Acetoin ⇌  (extracellular space)

27. Adenine exchange
   Adenine ⇌  (extracellular space)

28. Ala L asp L exchange
   Ala L asp L ⇌  (extracellular space)

29. Ala L glu L exchange
   Ala L glu L ⇌  (extracellular space)

30. EX_ala_L_thr__L_e
   Ala-L-Thr-L ⇌  (extracellular space)

31. D-Alanine exchange
   D-Alanine ⇌  (extracellular space)

32. L-Alanine exchange
   L-Alanine ⇌  (extracellular space)

33. Ala-gln exchange
   Ala-Gln ⇌  (extracellular space)

34. Ala-His exchange
   Ala-His ⇌  (extracellular space)

35. Ala-leu exchange
   Ala-Leu ⇌  (extracellular space)

36. D-Alanyl-D-alanine exchange
   D-Alanyl-D-alanine ⇌  (extracellular space)

37. L-alanylglycine exchange
   L-alanylglycine ⇌  (extracellular space)

38. N-Acetyl-D-glucosamine(anhydrous)N-Acetylmuramic acid exchange
   N-Acetyl-D-glucosamine(anhydrous)N-Acetylmuramic acid ⇌  (extracellular space)

39. L-Arabinose exchange
   L-Arabinose ⇌  (extracellular space)

40. Arbutin exchange
   Arbutin ⇌  (extracellular space)

41. L-Arginine exchange
   L-Arginine ⇌  (extracellular space)

42. L-Ascorbate exchange
   L-Ascorbate ⇌  (extracellular space)

43. L-Asparagine exchange
   L-Asparagine ⇌  (extracellular space)

44. L-Aspartate exchange
   L-Aspartate ⇌  (extracellular space)

45. Beta alanyl L alanine exchange
   Beta alanylL alanine ⇌  (extracellular space)

46. Beta alanyl beta alanine exchange
   Beta alanyl beta alanine ⇌  (extracellular space)

47. Beta alanyl L glycine exchange
   Beta alanylL glycine ⇌  (extracellular space)

48. Beta alanyl L leucine exchange
   Beta alanylL leucine ⇌  (extracellular space)

49. Beta Alaninamide exchange
   Beta Alaninamide ⇌  (extracellular space)

50. Benzoate exchange
   Benzoate ⇌  (extracellular space)

51. Calcium exchange, EC 3.6.3.8
   Calcium ⇌  (extracellular space)

52. Exchange reaction for carnosine
   L-Carnosine ⇌  (extracellular space)

53. Cellobiose exchange
   Cellobiose ⇌  (extracellular space)

54. Cys-Gly exchange
   Cys Gly ⇌  (extracellular space)

55. Choline exchange
   Choline ⇌  (extracellular space)

56. EX chols LPAREN e RPAREN
   Choline sulfate ⇌  (extracellular space)

57. Citrate exchange
   Citrate ⇌  (extracellular space)

58. Chloride exchange
   Chloride ⇌  (extracellular space)

59. CO2 exchange
   CO2 ⇌  (extracellular space)

60. EX co LPAREN e RPAREN
   Carbon monoxide ⇌  (extracellular space)

61. Co2+ exchange
   Co2+ ⇌  (extracellular space)

62. Cu2+ exchange
   Copper ⇌  (extracellular space)

63. L-Cysteine exchange
   L-Cysteine ⇌  (extracellular space)

64. EX_d23hb_e
   2,3-dihydroxybenzoate ⇌  (extracellular space)

65. EX_dachi_e
   Diacetylchitobiose ⇌  (extracellular space)

66. Deoxycytidine exchange
   Deoxycytidine ⇌  (extracellular space)

67. Deoxy D Ribose exchange
   Deoxyribose ⇌  (extracellular space)

68. Exchange of Flavin adenine dinucleotide oxidized
   FAD ⇌  (extracellular space)

69. Fe2+ exchange
   Fe2+ ⇌  (extracellular space)

70. Fe3+ exchange
   Iron (Fe3+) ⇌  (extracellular space)

71. Fe(III)dicitrate exchange
   Fe(III)dicitrate ⇌  (extracellular space)

72. Ferrypyoverdine  P putida KT2440 specific  exchange
   Ferrypyoverdine P putida KT2440 specific ⇌  (extracellular space)

73. FMN exchange
   FMN C17H19N4O9P ⇌  (extracellular space)

74. EX fol LPAREN e RPAREN
   Folate ⇌  (extracellular space)

75. D-Fructose exchange
   D-Fructose ⇌  (extracellular space)

76. EX_fuc_e
   L-fuculose ⇌  (extracellular space)

77. Beta D-Galactose exchange
   Beta D-Galactose ⇌  (extracellular space)

78. D-Galactose exchange
   D-Galactose ⇌  (extracellular space)

79. D Galactosamine exchange
   D Galactosamine C6H13NO5 ⇌  (extracellular space)

80. Galactitol exchange
   Galactitol ⇌  (extracellular space)

81. D-Glucosamine exchange
   D-Glucosamine ⇌  (extracellular space)

82. D-Glucose exchange
   D-Glucose ⇌  (extracellular space)

83. EX_glc__aD_e
   Alpha D-glucose ⇌  (extracellular space)

84. L-Glutamine exchange
   L-Glutamine ⇌  (extracellular space)

85. L-Glutamate exchange
   L-Glutamate ⇌  (extracellular space)

86. Gly asn L exchange
   Gly asn L ⇌  (extracellular space)

87. Gly asp L exchange
   Gly asp L ⇌  (extracellular space)

88. Gly-cys exchange
   Gly-Cys ⇌  (extracellular space)

89. Glycine exchange
   Glycine ⇌  (extracellular space)

90. EX_gly_gln_e
   Gly-Gln ⇌  (extracellular space)

91. Gly glu L exchange
   Gly glu L ⇌  (extracellular space)

92. EX_gly_leu_e
   Gly-Leu ⇌  (extracellular space)

93. Gly-met exchange
   Gly-Met ⇌  (extracellular space)

94. Gly-Phe exchange
   Gly-Phe ⇌  (extracellular space)

95. Gly pro L exchange
   Gly pro L C7H12N2O3 ⇌  (extracellular space)

96. Gly-tyr exchange
   Gly-Tyr ⇌  (extracellular space)

97. Glycine betaine exchange
   Glycine betaine ⇌  (extracellular space)

98. Glycerol 3-phosphate exchange
   Glycerol 3-phosphate ⇌  (extracellular space)

99. EX_glyglygln_e
   Glycine-glycine-glutamine tripeptide ⇌  (extracellular space)

100. Reduced glutathione exchange
   Reduced glutathione ⇌  (extracellular space)

101. Guanine exchange
   Guanine ⇌  (extracellular space)

102. H2O exchange
   H2O ⇌  (extracellular space)

103. Hydrogen sulfide exchange
   Hydrogen sulfide ⇌  (extracellular space)

104. H+ exchange
   H+ ⇌  (extracellular space)

105. EX_ham_e
   Hydroxylamine ⇌  (extracellular space)

106. L-Histidine exchange
   L-Histidine ⇌  (extracellular space)

107. Hydroquinone exchange
   Hydroquinone ⇌  (extracellular space)

108. Hypoxanthine exchange
   Hypoxanthine ⇌  (extracellular space)

109. L-Isoleucine exchange
   L-Isoleucine ⇌  (extracellular space)

110. Myo-Inositol exchange
   Myo-Inositol ⇌  (extracellular space)

111. EX_istfrnA_e
   Iron bound extracellular staphyloferrin A ⇌  (extracellular space)

112. EX_istfrnB_e
   Iron bound extracellular staphyloferrin B ⇌  (extracellular space)

113. Isethionate exchange
   Isethionate ⇌  (extracellular space)

114. EX_ival_e
   Isovalerate ⇌  (extracellular space)

115. K+ exchange
   Potassium ⇌  (extracellular space)

116. L-Lactate exchange
   L-Lactate ⇌  (extracellular space)

117. Lactose exchange
   Lactose ⇌  (extracellular space)

118. L-Leucine exchange
   L-Leucine ⇌  (extracellular space)

119. L-Lysine exchange
   L-Lysine ⇌  (extracellular space)

120. EX_lysglugly_e
   Lysine-glutamine-glycine tripeptide ⇌  (extracellular space)

121. EX_m4po_e
   4-methylphenol ⇌  (extracellular space)

122. Alpha Methyl D glucoside exchange
   Alpha Methyl D glucoside ⇌  (extracellular space)

123. L-Malate exchange
   L-Malate ⇌  (extracellular space)

124. Maltose exchange
   Maltose ⇌  (extracellular space)

125. EX malthp LPAREN e RPAREN
   Maltoheptaose ⇌  (extracellular space)

126. Maltohexaose exchange
   Maltohexaose ⇌  (extracellular space)

127. Maltotriose exchange
   Maltotriose ⇌  (extracellular space)

128. D-Mannose exchange
   D-Mannose ⇌  (extracellular space)

129. 2(alpha-D-Mannosyl)-D-glycerate exchange
   2(alpha-D-Mannosyl)-D-glycerate ⇌  (extracellular space)

130. Beta Methylglucoside exchange
   Beta Methylglucoside ⇌  (extracellular space)

131. Methanol exchange
   Methanol ⇌  (extracellular space)

132. Met L ala L exchange
   Met L ala L C8H16N2O3S ⇌  (extracellular space)

133. D-Methionine exchange
   D-Methionine ⇌  (extracellular space)

134. L-Methionine exchange
   L-Methionine ⇌  (extracellular space)

135. L Methionine S oxide exchange
   L Methionine S oxide ⇌  (extracellular space)

136. L-methionine-R-sulfoxide exchange
   L-methionine-R-sulfoxide ⇌  (extracellular space)

137. L-Methionine S-oxide exchange
   L-Methionine Sulfoxide ⇌  (extracellular space)

138. Mg exchange
   Magnesium ⇌  (extracellular space)

139. Mn2+ exchange
   Manganese ⇌  (extracellular space)

140. D-Mannitol exchange
   D-Mannitol ⇌  (extracellular space)

141. Methanesulfonate exchange
   Methanesulfonate ⇌  (extracellular space)

142. (2R,4S)-2-methyl-2,3,3,4-tetrahydroxytetrahydrofuran exchange
   (2R,4S)-2-methyl-2,3,3,4-tetrahydroxytetrahydrofuran ⇌  (extracellular space)

143. Ammonia exchange
   Ammonium ⇌  (extracellular space)

144. Nitrite exchange
   Nitrite ⇌  (extracellular space)

145. Nitrate exchange
   Nitrate ⇌  (extracellular space)

146. O2 exchange
   O2 ⇌  (extracellular space)

147. L-Phenylalanine exchange
   L-Phenylalanine ⇌  (extracellular space)

148. Protoheme exchange
   Protoheme ⇌  (extracellular space)

149. Phosphate exchange
   Phosphate ⇌  (extracellular space)

150. (R)-Pantothenate exchange
   (R)-Pantothenate ⇌  (extracellular space)

151. EX_ppat_e
   Phosphonate ⇌  (extracellular space)

152. L-Proline exchange
   L-Proline ⇌  (extracellular space)

153. L-Prolinylglycine exchange
   L-Prolinylglycine ⇌  (extracellular space)

154. EX_prohisglu_e
   Proline-histidine-glutamine tripeptide ⇌  (extracellular space)

155. Putrescine exchange
   Putrescine ⇌  (extracellular space)

156. Pyoverdine  P putida specific  exchange
   Pyoverdine P putida specific ⇌  (extracellular space)

157. Raffinose exchange
   Raffinose ⇌  (extracellular space)

158. D-Ribose exchange
   D-Ribose ⇌  (extracellular space)

159. Riboflavin exchange
   Riboflavin C17H20N4O6 ⇌  (extracellular space)

160. EX s LPAREN e RPAREN
   Sulfur ⇌  (extracellular space)

161. Salicin exchange
   Salicin ⇌  (extracellular space)

162. D-Sorbitol exchange
   D-Sorbitol ⇌  (extracellular space)

163. Selenate exchange
   Selenate ⇌  (extracellular space)

164. D-Serine exchange
   D-Serine ⇌  (extracellular space)

165. L-Serine exchange
   L-Serine ⇌  (extracellular space)

166. EX_serglugly_e
   Serine-glutamine-glycine tripeptide ⇌  (extracellular space)

167. Selenite exchange
   Selenite ⇌  (extracellular space)

168. Sulfate exchange
   Sulfate ⇌  (extracellular space)

169. Spermidine exchange
   Spermidine ⇌  (extracellular space)

170. EX_stfrnA_e
   Staphyloferrin A ⇌  (extracellular space)

171. EX_stfrnB_e
   Staphyloferrin B ⇌  (extracellular space)

172. Sucrose exchange
   Sucrose ⇌  (extracellular space)

173. EX_tgt_e
   Tagatose ⇌  (extracellular space)

174. Thiamin exchange
   Thiamin ⇌  (extracellular space)

175. L-Threonine exchange
   L-Threonine ⇌  (extracellular space)

176. Thymine exchange
   Thymine ⇌  (extracellular space)

177. EX_tmam_e
   Trimethylamine ⇌  (extracellular space)

178. Trehalose exchange
   Trehalose ⇌  (extracellular space)

179. L-Tryptophan exchange
   L-Tryptophan ⇌  (extracellular space)

180. L-Tyrosine exchange
   L-Tyrosine ⇌  (extracellular space)

181. Uracil exchange
   Uracil ⇌  (extracellular space)

182. Urea exchange
   Urea ⇌  (extracellular space)

183. L-Valine exchange
   L-Valine ⇌  (extracellular space)

184. Xanthine exchange
   Xanthine ⇌  (extracellular space)

185. D-Xylose exchange
   D-Xylose ⇌  (extracellular space)

186. Zinc exchange
   Zinc ⇌  (extracellular space)

187. 2-aceto-2-hydroxybutanoate synthase
   2-(alpha-Hydroxyethyl)thiamine diphosphate + 2-Oxobutanoate → (S)-2-Aceto-2-hydroxybutanoate + H+ + Thiamine diphosphate  (cytosol)
   Genes: CLOINNGCF_022693525_12785

188. Pyruvate acetaldehydetransferase (decarboxylating)
   2 H+ + Pyruvate + Thiamine diphosphate → 2-(alpha-Hydroxyethyl)thiamine diphosphate + CO2  (cytosol)
   Genes: CLOINNGCF_022693525_12785

189. Acetolactate synthase
   2-(alpha-Hydroxyethyl)thiamine diphosphate + Pyruvate → (S)-2-Acetolactate + H+ + Thiamine diphosphate  (cytosol)
   Genes: CLOINNGCF_022693525_12785

Genes: CLOINNGCF_022693525_12785, CLOINNGCF_022693525_09090, CLOINNGCF_022693525_02665, CLOINNGCF_022693525_10950, CLOINNGCF_022693525_13490, CLOINNGCF_022693525_06910, CLOINNGCF_022693525_06915